Ubiquinone and other terpenoid-quinone biosynthesis in Salimicrobium jeotgali
Subsystem of KBase model GCF_001685435.2, a genome-scale metabolic model of Salimicrobium jeotgali. It holds 16 reactions and 10 genes.
The model file names no subsystems; reactions are grouped by the subsystem or pathway that their identifiers have in BiGG, VMH, KEGG or MetaCyc, so a group may be only a fragment of its pathway.

1. rxn03397_c0, EC 2.1.1.201
   S-Adenosyl-L-methionine + 2-Octaprenyl-6-methoxy-1,4-benzoquinone -> S-Adenosyl-homocysteine + H+ + 2-Octaprenyl-3-methyl-6-methoxy-1,4-benzoquinone  (cytosol)
   Genes: AAV35_RS12065

2. 2-Octaprenyl-3-methyl-6-methoxy-1,4-benzoquinone ,NADPH2:oxygen oxidoreductase, EC 1.14.13.-
   NADPH + O2 + H+ + 2-Octaprenyl-3-methyl-6-methoxy-1,4-benzoquinone -> H2O + NADP + 2-Octaprenyl-3-methyl-5-hydroxy-6-methoxy-1,4-benzoquinone  (cytosol)

3. 3-demethylubiquinone-9 3-o-methyltransferase, EC 2.1.1.64
   S-Adenosyl-L-methionine + 2-Octaprenyl-3-methyl-5-hydroxy-6-methoxy-1,4-benzoquinone -> S-Adenosyl-homocysteine + H+ + Ubiquinone-8  (cytosol)

4. L-Tyrosine:2-oxoglutarate aminotransferase, EC 2.6.1.1, 2.6.1.5, 2.6.1.57
   2-Oxoglutarate + L-Tyrosine <-> L-Glutamate + p-hydroxyphenylpyruvate  (cytosol)
   Genes: (AAV35_RS06310 and AAV35_RS08315) or AAV35_RS06215

5. rxn04674, EC 2.1.1.163
   S-Adenosyl-L-methionine + Demethylphylloquinone -> S-Adenosyl-homocysteine + H+ + Vitamin K1  (cytosol)
   Genes: AAV35_RS12065

6. Chorismate hydroxymutase, EC 5.4.4.2, 5.4.99.6
   Chorismate <-> Isochorismate  (cytosol)
   Genes: AAV35_RS04095 or AAV35_RS04095

7. 2-succinyl-5-enolpyruvyl-6-hydroxy-3-cyclohexene-1-carboxylate synthase, EC 2.2.1.9
   2-Oxoglutarate + H+ + Isochorismate -> CO2 + 2-Succinyl-5-enolpyruvyl-6-hydroxy-3-cyclohexene-1-carboxylate  (cytosol)
   Genes: AAV35_RS04100

8. 2-succinyl-6-hydroxy-2,4-cyclohexadiene-1-carboxylate synthase, EC 4.2.99.20
   2-Succinyl-5-enolpyruvyl-6-hydroxy-3-cyclohexene-1-carboxylate -> Pyruvate + SHCHC  (cytosol)
   Genes: AAV35_RS04105

9. (1R,6R)-6-hydroxy-2-succinylcyclohexa-2,4-diene-1-carboxylate hydrolyase (2-succinylbenzoate-forming), EC 4.2.1.113
   SHCHC -> H2O + Succinylbenzoate  (cytosol)
   Genes: AAV35_RS04120

10. O-Succinylbenzoate:CoA ligase (AMP-forming), EC 6.2.1.26
   ATP + CoA + Succinylbenzoate -> PPi + AMP + H+ + Succinylbenzoyl-CoA  (cytosol)
   Genes: AAV35_RS04115

11. O-Succinylbenzoyl-CoA 1,4-dihydroxy-2-naphthoate-lyase, EC 4.1.3.36
   Succinylbenzoyl-CoA -> CoA + 1-4-Dihydroxy-2-naphthoate  (cytosol)
   Genes: AAV35_RS04110

12. 4-(2-carboxyphenyl)-4-oxobutanoyl-CoA dehydratase (cyclizing), EC 4.1.3.36
   H+ + Succinylbenzoyl-CoA -> H2O + 1,4-Dihydroxy-2-naphthoyl-CoA  (cytosol)
   Genes: AAV35_RS04110

13. chorismate pyruvate-lyase (4-hydroxybenzoate-forming), EC 4.1.3.40
   Chorismate -> Pyruvate + 4-Hydroxybenzoate  (cytosol)

14. all-trans-octaprenyl-diphosphate:4-hydroxybenzoate 3-octaprenyltransferase, EC 2.5.1.-, 2.5.1.39
   4-Hydroxybenzoate + Farnesylfarnesylgeraniol -> PPi + H+ + 3-Octaprenyl-4-hydroxybenzoate  (cytosol)

15. 3-octaprenyl-4-hydroxybenzoate carboxy-lyase, EC 4.1.1.-
   H+ + 3-Octaprenyl-4-hydroxybenzoate -> CO2 + 2-Octaprenylphenol  (cytosol)

16. S-adenosyl-L-methionine:3-(all-trans-octaprenyl)benzene-1,2-diol 2-O-methyltransferase, EC 2.1.1.222
   S-Adenosyl-L-methionine + 2-Octaprenyl-6-hydroxyphenol -> S-Adenosyl-homocysteine + H+ + 2-Octaprenyl-6-methoxyphenol  (cytosol)